A KEGG organism pathway
Organism: Prochlorococcus marinus NATL2A (Prokaryotes > Bacteria > Cyanobacteriota > Prochlorococcus)
Genes are placed on KEGG's reference pathway by orthology. The organism may not use every step.

Reaction sequence 1 (genes listed for only part of it)
Step 1: D-Erythrose 4-phosphate <=> 4-Phospho-D-erythronate. Reaction R01825. No gene is listed for this step.
Step 2: 4-Phospho-D-erythronate <=> 2-Oxo-3-hydroxy-4-phosphobutanoate. Reaction R04210. No gene is listed for this step.
Step 3: 2-Oxo-3-hydroxy-4-phosphobutanoate <=> O-Phospho-4-hydroxy-L-threonine. Reaction R05085. No gene is listed for this step.
Step 4: O-Phospho-4-hydroxy-L-threonine => 2-Amino-3-oxo-4-phosphonooxybutyrate. O-Phospho-4-hydroxy-L-threonine + NAD+ <=> 2-Amino-3-oxo-4-phosphonooxybutyrate + NADH + H+ (R05681, EC 1.1.1.262). Catalysed by 4-hydroxythreonine-4-phosphate dehydrogenase: PMN2A_1355.
Step 5: 2-Amino-3-oxo-4-phosphonooxybutyrate => 3-Amino-2-oxopropyl phosphate. 2-Amino-3-oxo-4-phosphonooxybutyrate <=> 3-Amino-2-oxopropyl phosphate + CO2 (R07406, EC 1.1.1.262). Catalysed by 4-hydroxythreonine-4-phosphate dehydrogenase: PMN2A_1355.
Step 6: 3-Amino-2-oxopropyl phosphate => Pyridoxine phosphate. 3-Amino-2-oxopropyl phosphate + 1-Deoxy-D-xylulose 5-phosphate <=> Pyridoxine phosphate + Orthophosphate + 2 H2O (R05838, EC 2.6.99.2). Catalysed by pyridoxine 5-phosphate synthase: PMN2A_0642.
Step 7: Pyridoxine phosphate => Pyridoxal phosphate. Pyridoxine phosphate + Oxygen <=> Hydrogen peroxide + Pyridoxal phosphate (R00278, EC 1.4.3.5). Catalysed by pyridoxamine 5'-phosphate oxidase: PMN2A_0350.

Further reactions
* O-Phospho-4-hydroxy-L-threonine => 4-Hydroxy-L-threonine. O-Phospho-4-hydroxy-L-threonine + H2O <=> 4-Hydroxy-L-threonine + Orthophosphate (R05086, EC 4.2.3.1). Catalysed by threonine synthase: PMN2A_1327.
* Pyridoxine <=> Pyridoxal. Pyridoxine + NADP+ <=> Pyridoxal + NADPH + H+ (R01708, EC 1.1.1.65). Catalysed by pyridoxine 4-dehydrogenase: PMN2A_1162.
* Pyridoxine <=> Pyridoxal. Pyridoxine + Oxygen <=> Pyridoxal + Hydrogen peroxide (R01711, EC 1.4.3.5). Catalysed by pyridoxamine 5'-phosphate oxidase: PMN2A_0350.
* Pyridoxamine phosphate => Pyridoxal phosphate. Pyridoxamine phosphate + H2O + Oxygen <=> Pyridoxal phosphate + Ammonia + Hydrogen peroxide (R00277, EC 1.4.3.5). Catalysed by pyridoxamine 5'-phosphate oxidase: PMN2A_0350.
* Pyridoxamine <=> Pyridoxal. Pyridoxamine + H2O + Oxygen <=> Pyridoxal + Ammonia + Hydrogen peroxide (R01710, EC 1.4.3.5). Catalysed by pyridoxamine 5'-phosphate oxidase: PMN2A_0350.

Compounds on the reference map, across all species
Pyridoxal phosphate; D-Glyceraldehyde 3-phosphate; D-Ribulose 5-phosphate; Succinate semialdehyde; Pyridoxal; Glycolaldehyde; D-Erythrose 4-phosphate; Pyridoxine; Pyridoxamine; Pyridoxine phosphate; Pyridoxamine phosphate; 4-Pyridoxate; 4-Pyridoxolactone; 2-(Acetamidomethylene)succinate; 3-Hydroxy-2-methylpyridine-5-carboxylate; 4-Phospho-D-erythronate; 2-(Hydroxymethyl)-4-oxobutanoate; 3-Hydroxy-2-methylpyridine-4,5-dicarboxylate; 2-(Hydroxymethyl)-3-(acetamidomethylene)succinate; 3-Hydroxy-4-hydroxymethyl-2-methylpyridine-5-carboxylate; 2-Methyl-3-hydroxy-5-formylpyridine-4-carboxylate; Isopyridoxal; 5-Pyridoxolactone; 2-Oxo-3-hydroxy-4-phosphobutanoate; O-Phospho-4-hydroxy-L-threonine; 4-Hydroxy-L-threonine; 2-Amino-3-oxo-4-phosphonooxybutyrate; 3-Amino-2-oxopropyl phosphate

The pathway described above: Vitamin B6 metabolism - Prochlorococcus marinus NATL2A
KEGG pathway pmn00750
Class: Metabolism > Metabolism of cofactors and vitamins
